One subsystem of EMBL GEMs Staphylococcus capitis subsp capitis AYP1020, a genome-scale metabolic model of Staphylococcus capitis subsp capitis AYP1020: 7 reactions and 6 genes.
The model file names no subsystems; reactions are grouped by the subsystem or pathway that their identifiers have in BiGG, VMH, KEGG or MetaCyc, so a group may be only a fragment of its pathway.

1. Glucose 6-phosphate dehydrogenase, EC 1.1.1.49
   D-Glucose 6-phosphate + Nicotinamide adenine dinucleotide phosphate <=> 6-phospho-D-glucono-1,5-lactone + H+ + Nicotinamide adenine dinucleotide phosphate - reduced  (cytosol)
   Genes: WP_002433925.1

2. Phosphogluconate dehydrogenase, EC 1.1.1.44
   6-Phospho-D-gluconate + Nicotinamide adenine dinucleotide phosphate => CO2 + Nicotinamide adenine dinucleotide phosphate - reduced + D-Ribulose 5-phosphate  (cytosol)
   Genes: WP_002433673.1

3. Ribulose 5-phosphate 3-epimerase, EC 5.1.3.1
   D-Ribulose 5-phosphate <=> D-Xylulose 5-phosphate  (cytosol)
   Genes: WP_047796184.1

4. Transketolase, EC 2.2.1.1
   Alpha-D-Ribose 5-phosphate + D-Xylulose 5-phosphate <=> Glyceraldehyde 3-phosphate + Sedoheptulose 7-phosphate  (cytosol)
   Genes: WP_047796233.1

5. Transaldolase, EC 2.2.1.2
   Glyceraldehyde 3-phosphate + Sedoheptulose 7-phosphate <=> D-Erythrose 4-phosphate + D-Fructose 6-phosphate  (cytosol)
   Genes: WP_002434689.1

6. Transketolase, EC 2.2.1.1
   D-Erythrose 4-phosphate + D-Xylulose 5-phosphate <=> D-Fructose 6-phosphate + Glyceraldehyde 3-phosphate  (cytosol)
   Genes: WP_047796233.1

7. Ribose-5-phosphate isomerase, EC 5.3.1.6
   Alpha-D-Ribose 5-phosphate <=> D-Ribulose 5-phosphate  (cytosol)
   Genes: WP_047796616.1

Genes: WP_002433925.1, WP_002433673.1, WP_047796184.1, WP_047796616.1, WP_002434689.1, WP_047796233.1

Subsystem: Pentose phosphate pathway